SRR9220134.asm1 (Gibbons-Lab/2021_microbiome_course_data): Xenobiotic tolerance
Organism: an organism or community that the file does not name
11 reactions and 4 genes.
The model file names no subsystems; reactions are grouped by the subsystem or pathway that their identifiers have in BiGG, VMH, KEGG or MetaCyc, so a group may be only a fragment of its pathway.

1. TNT nitroreductase 4 Hydroxylamino 2 6 dinitrotoluene
   H+ + 2 NADPH + 2 4 6 Trinitrotoluene => 4 Hydroxylamino 2 6 dinitrotoluene + H2O + 2 NADP+  (cytosol)
   Genes: k141_224_45

2. 2 4 6 dinitrotoluene meisenheimer dihydrideTNT derived hydroxylamines condensation
   4 Hydroxylamino 2 6 dinitrotoluene + 2 4 6 trinitrotoluene Meisenheimer dihydride complex => N N bis 3 5 dinitrotolyl amine + H2O + Nitrite  (cytosol)
   Genes: none (spontaneous)

3. N N bis 3 5 dinitrotolyl  amine extrusion pump
   N N bis 3 5 dinitrotolyl amine [cytosol] + H+ [periplasm] => N N bis 3 5 dinitrotolyl amine [extracellular space] + H+ [cytosol]
   Genes: k141_146_18 and k141_240_18

4. TNT nitroreductase 4 Hydroxylamino 2 6 dinitrotoluene
   H+ + 2 NADH + 2 4 6 Trinitrotoluene => 4 Hydroxylamino 2 6 dinitrotoluene + H2O + 2 NAD+  (cytosol)
   Genes: k141_151_4 or k141_224_45

5. TNT nitroreductase 2 Hydroxylamino 4 6 dinitrotoluene
   H+ + 2 NADPH + 2 4 6 Trinitrotoluene => 2 Hydroxylamino 4 6 dinitrotoluene + H2O + 2 NADP+  (cytosol)
   Genes: k141_224_45

6. 2 4 6 dinitrotoluene meisenheimer dihydrideTNT derived hydroxylamines condensation
   2 Hydroxylamino 4 6 dinitrotoluene + 2 4 6 trinitrotoluene Meisenheimer dihydride complex => N 2 methyl 3 5 dinitrophenyl 4 methyl 3 5 dinitroaniline + H2O + Nitrite  (cytosol)
   Genes: none (spontaneous)

7. N  2 methyl 3 5 dinitrophenyl  4 methyl 3 5 dinitroaniline extrusion pump
   N 2 methyl 3 5 dinitrophenyl 4 methyl 3 5 dinitroaniline [cytosol] + H+ [periplasm] => N 2 methyl 3 5 dinitrophenyl 4 methyl 3 5 dinitroaniline [extracellular space] + H+ [cytosol]
   Genes: k141_146_18 and k141_240_18

8. TNT nitroreductase 2 Hydroxylamino 4 6 dinitrotoluene
   H+ + 2 NADH + 2 4 6 Trinitrotoluene => 2 Hydroxylamino 4 6 dinitrotoluene + H2O + 2 NAD+  (cytosol)
   Genes: k141_224_45

9. TNT nitroreductase Meisenheimer monohydride complex forming
   H+ + NADPH + 2 2 4 6 Trinitrotoluene => NADP+ + 2 2 4 6 Trinitrotoluene Meisenheimer monohydride complex  (cytosol)
   Genes: k141_224_45

10. TNT nitroreductase Meisenheimer dihydride complex forming
   H+ + NADPH + 2 2 4 6 Trinitrotoluene Meisenheimer monohydride complex => NADP+ + 2 2 4 6 trinitrotoluene Meisenheimer dihydride complex  (cytosol)
   Genes: k141_224_45

11. 2 4 6 trinitrotoluene extrusion pump
   H+ [periplasm] + 2 4 6 Trinitrotoluene [cytosol] => H+ [cytosol] + 2 4 6 Trinitrotoluene [extracellular space]
   Genes: k141_146_18 and k141_240_18

Genes: k141_146_18, k141_240_18, k141_224_45, k141_151_4